Carbon fixation in photosynthetic organisms in an organism or community that the file does not name
Subsystem of L_rhamnosus_GG (RLChang-Lab/iGR413-LGG), a genome-scale metabolic model of an organism or community that the file does not name. It holds 14 reactions and 18 genes.

reaction | equation | compartment | EC | gene rule | PMID
ASPTA: Aspartate transaminase | L-Aspartate + 2-Oxoglutarate <=> L-Glutamate + Oxaloacetate | cytoplasm | 2.6.1.1 | LGG_01492 | -
ALATA_L: L alanine transaminase | L-Alanine + 2-Oxoglutarate <=> L-Glutamate + Pyruvate | cytoplasm | 2.6.1.42 | LGG_02028 | -
PPDK: Pyruvate phosphate dikinase | Pyruvate + Phosphate + ATP => AMP + Phosphoenolpyruvate + Diphosphate + H+ | cytoplasm | 2.7.9.1 | LGG_02351 | -
PPCK: Phosphoenolpyruvate carboxykinase | Oxaloacetate + ATP => CO2 + Phosphoenolpyruvate + ADP | cytoplasm | 4.1.1.49 | LGG_01876 | -
SBP_1: Sedoheptulose-bisphosphatase | H2O + Sedoheptulose 1,7-bisphosphate => Sedoheptulose 7-phosphate + Phosphate | cytoplasm | 3.1.3.11, 3.1.3.37 | LGG_02032 | -
TKT1: Transketolase | Glyceraldehyde 3-phosphate + Sedoheptulose 7-phosphate <=> D-Xylulose 5-phosphate + Alpha-D-Ribose 5-phosphate | cytoplasm | 2.2.1.1 | LGG_00405 or LGG_00406 | -
RPI: Ribose-5-phosphate isomerase | Alpha-D-Ribose 5-phosphate <=> D-Ribulose 5-phosphate | cytoplasm | 5.3.1.6 | LGG_00373 or LGG_02699 | -
RPE: D-Ribulose-5-Phosphate 3-Epimerase | D-Ribulose 5-phosphate <=> D-Xylulose 5-phosphate | cytoplasm | 5.1.3.1 | - | -
PKETX: Phosphoketolase (xylulose-5-phosphate utilizing) | D-Xylulose 5-phosphate + Phosphate => Glyceraldehyde 3-phosphate + H2O + Acetyl phosphate | cytoplasm | 4.1.2.9 | LGG_00200 | -
GAPDH: Glyceraldehyde 3-phosphate dehydrogenase (NAD) | NAD+ + Glyceraldehyde 3-phosphate + Phosphate <=> NADH + H+ + 3-Phospho-D-glyceroyl phosphate | cytoplasm | - | - | -
PGK: Phosphoglycerate kinase | 3-Phospho-D-glycerate + ATP <=> ADP + 3-Phospho-D-glyceroyl phosphate | cytoplasm | 2.7.2.3 | LGG_00934 | -
TPI: Triosephosphate isomerase | Glyceraldehyde 3-phosphate <=> Dihydroxyacetone phosphate | cytoplasm | 5.3.1.1 | - | -
FBA3hi: Sedoheptulose 1,7-bisphosphate D-glyceraldehyde-3-phosphate-lyase | Sedoheptulose 1,7-bisphosphate => D-Erythrose 4-phosphate + Dihydroxyacetone phosphate | cytoplasm | 4.1.2.13 | LGG_02756 or LGG_00524 or LGG_00193 or LGG_00413 or LGG_02751 or LGG_00414 | -
ME1: Malic enzyme  NAD | NAD+ + L-Malate => NADH + CO2 + Pyruvate | cytoplasm | 1.1.1.38 | LGG_00726 | -

Genes: LGG_00405, LGG_00406, LGG_00200, LGG_01492, LGG_01876, LGG_02032, LGG_02756, LGG_00524, LGG_00193, LGG_00413, LGG_02751, LGG_00414, LGG_02028, LGG_00726, LGG_00373, LGG_02699, LGG_00934, LGG_02351